NADH to fumarate electron transfer in an organism or community that the file does not name
Subsystem of agita_genomic (mishakula-group/Dechloromonas_agitata_GSM), a genome-scale metabolic model of an organism or community that the file does not name. It holds 5 reactions and 4 genes.

- Fumarate-c0 + Menaquinol 8-c0 -> Succinate-c0 + Menaquinone 8-c0 in the cytosol. fumarate reductase (EC 1.3.5.1), encoded by NZ_KI912532_1_2236645_2238426 or NZ_KI912532_1_2238457_2239143 or NZ_KI912532_1_3283462_3284115 or NZ_KI912532_1_3284198_3286096.
- Succinate-c0 + Ubiquinone-8-c0 -> Fumarate-c0 + Ubiquinol-8-c0 in the cytosol. fumarate reductase complex (i.e. FRD, involved in anaerobic respiration, repressed in aerobic respiration) (EC 1.3.5.1), encoded by NZ_KI912532_1_2236645_2238426 or NZ_KI912532_1_2238457_2239143 or NZ_KI912532_1_3283462_3284115 or NZ_KI912532_1_3284198_3286096.
- Fumarate-c0 + 2-Demethylmenaquinol 8-c0 -> Succinate-c0 + 2-Demethylmenaquinone 8-c0 in the cytosol. fumarate reductase (EC 1.3.5.1), encoded by NZ_KI912532_1_2236645_2238426 or NZ_KI912532_1_2238457_2239143 or NZ_KI912532_1_3283462_3284115 or NZ_KI912532_1_3284198_3286096.
- Fumarate-c0 [cytosol] + mql7 [extracellular] <-> Succinate-c0 [cytosol] + Menaquinone 7-e0 [extracellular]. succinate dehydrogenase (menaquinol 7:0 proton) (EC 1.3.5.1), encoded by NZ_KI912532_1_2236645_2238426 or NZ_KI912532_1_2238457_2239143 or NZ_KI912532_1_3283462_3284115 or NZ_KI912532_1_3284198_3286096.
- Fumarate-c0 [cytosol] + methymenaquinol 7 [extracellular] -> Succinate-c0 [cytosol] + methylmenaquinone 7 [extracellular]. succinate dehydrogenase (methylmenaquinol 7: 0proton) (EC 1.3.5.1), encoded by NZ_KI912532_1_2236645_2238426 or NZ_KI912532_1_2238457_2239143 or NZ_KI912532_1_3283462_3284115 or NZ_KI912532_1_3284198_3286096.